Cardiolipin Biosynthesis CL(16:0/22:5(7Z,10Z,13Z,16Z,19Z)/22:6(4Z,7Z,10Z,13Z,16Z,19Z)/22:6(4Z,7Z,10Z,13Z,16Z,19Z)) (SMP0068899, PW069912)

Organism: Mus musculus
Category: Metabolic

Summary:
Cardiolipin (CL) is an important component of the inner mitochondrial membrane where it constitutes about 20% of the total lipid composition. It is essential for the optimal function of numerous enzymes that are involved in mitochondrial energy metabolism (Wikipedia). Cardiolipin biosynthesis occurs mainly in the mitochondria, but there also exists an alternative synthesis route for CDP-diacylglycerol that takes place in the endoplasmic reticulum. This second route may supplement this pathway. All membrane-localized enzymes are coloured dark green in the image. First, dihydroxyacetone phosphate (or glycerone phosphate) from glycolysis is used by the cytosolic enzyme glycerol-3-phosphate dehydrogenase [NAD(+)] to synthesize sn-glycerol 3-phosphate. Second, the mitochondrial outer membrane enzyme glycerol-3-phosphate acyltransferase esterifies an acyl-group to the sn-1 position of sn-glycerol 3-phosphate to form 1-acyl-sn-glycerol 3-phosphate (lysophosphatidic acid or LPA). Third, the enzyme 1-acyl-sn-glycerol-3-phosphate acyltransferase converts LPA into phosphatidic acid (PA or 1,2-diacyl-sn-glycerol 3-phosphate) by esterifying an acyl-group to the sn-2 position of the glycerol backbone. PA is then transferred to the inner mitochondrial membrane to continue cardiolipin synthesis. Fourth, magnesium-dependent phosphatidate cytidylyltransferase catalyzes the conversion of PA into CDP-diacylglycerol. Fifth, CDP-diacylglycerol--glycerol-3-phosphate 3-phosphatidyltransferase synthesizes phosphatidylglycerophosphate (PGP). Sixth, phosphatidylglycerophosphatase and protein-tyrosine phosphatase dephosphorylates PGP to form phosphatidylglycerol (PG). Last, cardiolipin synthase catalyzes the synthesis of cardiolipin by transferring a phosphatidyl group from a second CDP-diacylglycerol to PG. It requires a divalent metal cation cofactor.

Proteins:
Glycerol-3-phosphate acyltransferase 1, mitochondrial (Gpam, Q61586); Phosphatidylglycerophosphatase and protein-tyrosine phosphatase 1 (Ptpmt1, Q66GT5); CDP-diacylglycerol--glycerol-3-phosphate 3-phosphatidyltransferase, mitochondrial (Pgs1, Q8BHF7); Phosphatidate cytidylyltransferase 2 (Cds2, Q99L43); 1-acyl-sn-glycerol-3-phosphate acyltransferase epsilon (Agpat5, Q9D1E8); Cardiolipin synthase (CMP-forming) (Crls1, Q80ZM8); Glycerol-3-phosphate dehydrogenase [NAD(+)], cytoplasmic (Gpd1, P13707)

Metabolites:
CDP-DG(16:0/22:5(7Z,10Z,13Z,16Z,19Z)); CDP-DG(22:6(4Z,7Z,10Z,13Z,16Z,19Z)/22:6(4Z,7Z,10Z,13Z,16Z,19Z)); CL(16:0/22:5(7Z,10Z,13Z,16Z,19Z)/22:6(4Z,7Z,10Z,13Z,16Z,19Z)/22:6(4Z,7Z,10Z,13Z,16Z,19Z)); Clupanodonoyl-CoA; Coenzyme A; Cytidine monophosphate; Cytidine triphosphate; Dihydroxyacetone phosphate; Glycerol 3-phosphate; Hydrogen Ion; LPA(16:0/0:0); NAD; NADH; PA(16:0/22:5(7Z,10Z,13Z,16Z,19Z)); PG(16:0/22:5(7Z,10Z,13Z,16Z,19Z)); PGP(16:0/22:5(7Z,10Z,13Z,16Z,19Z)); Palmityl-CoA; Phosphate; Pyrophosphate; Water

Reactions:
1. NADH + Dihydroxyacetone phosphate + Hydrogen Ion => NAD + Glycerol 3-phosphate; catalyst: Glycerol-3-phosphate dehydrogenase [NAD(+)], cytoplasmic (Gpd1)
2. Palmityl-CoA + Glycerol 3-phosphate => Coenzyme A + LPA(16:0/0:0); catalyst: Glycerol-3-phosphate acyltransferase 1, mitochondrial (Gpam)
3. Clupanodonoyl-CoA + LPA(16:0/0:0) => Coenzyme A + PA(16:0/22:5(7Z,10Z,13Z,16Z,19Z)); catalyst: 1-acyl-sn-glycerol-3-phosphate acyltransferase epsilon (Agpat5)
4. Transport: PA(16:0/22:5(7Z,10Z,13Z,16Z,19Z)) [Mitochondrial Outer Membrane] => PA(16:0/22:5(7Z,10Z,13Z,16Z,19Z)) [Mitochondrial Inner Membrane]
5. PA(16:0/22:5(7Z,10Z,13Z,16Z,19Z)) + Cytidine triphosphate => CDP-DG(16:0/22:5(7Z,10Z,13Z,16Z,19Z)) + Pyrophosphate; catalyst: Phosphatidate cytidylyltransferase 2 (Cds2); EC 2.7.7.41
6. CDP-DG(16:0/22:5(7Z,10Z,13Z,16Z,19Z)) + Glycerol 3-phosphate => Cytidine monophosphate + PGP(16:0/22:5(7Z,10Z,13Z,16Z,19Z)); catalyst: CDP-diacylglycerol--glycerol-3-phosphate 3-phosphatidyltransferase, mitochondrial (Pgs1); EC 2.7.8.5
7. Water + PGP(16:0/22:5(7Z,10Z,13Z,16Z,19Z)) => PG(16:0/22:5(7Z,10Z,13Z,16Z,19Z)) + Phosphate; catalyst: Phosphatidylglycerophosphatase and protein-tyrosine phosphatase 1 (Ptpmt1)
8. PG(16:0/22:5(7Z,10Z,13Z,16Z,19Z)) + CDP-DG(22:6(4Z,7Z,10Z,13Z,16Z,19Z)/22:6(4Z,7Z,10Z,13Z,16Z,19Z)) => Cytidine monophosphate + CL(16:0/22:5(7Z,10Z,13Z,16Z,19Z)/22:6(4Z,7Z,10Z,13Z,16Z,19Z)/22:6(4Z,7Z,10Z,13Z,16Z,19Z)); catalyst: Cardiolipin synthase (CMP-forming) (Crls1)

Linked pathways:
Glycolysis via Dihydroxyacetone phosphate